Stanieria-Cyanosphaera (paromita98/RECONSTRUCTION-OF-GENOME-SCALE-METABOLIC-MODEL): petroselinate biosynthesis
Organism: Stanieria cyanosphaera
25 reactions and 8 genes.

- NADP + R-3-hydroxypalmitoyl-acyl-carrierprotein- <=> H+ + NADPH + 3-oxohexadecanoyl-acp in the cytosol. (3R)-3-Hydroxypalmitoyl-[acyl-carrier-protein]:NADP+ oxidoreductase (EC 2.3.1.86), encoded by NC_019748_1_245773_247245 or NC_019748_1_2458423_2459154. KEGG R04543; MetaNetX MNXR94946.
- NADP + D-3-Hydroxyhexanoyl-[acp] <=> H+ + NADPH + 3-Oxohexanoyl-[acp] in the cytosol. (3R)-3-Hydroxyhexanoyl-[acyl-carrier-protein]:NADP+ oxidoreductase (EC 2.3.1.86), encoded by NC_019748_1_245773_247245 or NC_019748_1_2458423_2459154. KEGG R04953; MetaNetX MNXR94952.
- NADP + (R)-3-Hydroxybutanoyl-[acyl-carrier protein] <=> H+ + NADPH + Acetoacetyl-ACP in the cytosol. (3R)-3-Hydroxybutanoyl-[acyl-carrier protein]:NADP+ oxidoreductase (EC 2.3.1.86), encoded by NC_019748_1_245773_247245 or NC_019748_1_2458423_2459154. KEGG R04533; MetaNetX MNXR94951.
- NADP + D-3-Hydroxydodecanoyl-[acp] <=> H+ + NADPH + 3-oxododecanoyl-acp in the cytosol. (3R)-3-Hydroxydodecanoyl-[acyl-carrier-protein]:NADP+ oxidoreductase (EC 2.3.1.86), encoded by NC_019748_1_245773_247245 or NC_019748_1_2458423_2459154. KEGG R04964; MetaNetX MNXR94942.
- NADP + (R)-3-Hydroxyoctanoyl-[acyl-carrier protein] <=> H+ + NADPH + 3-oxooctanoyl-acp in the cytosol. (3R)-3-Hydroxyoctanoyl-[acyl-carrier-protein]:NADP+ oxidoreductase (EC 2.3.1.86), encoded by NC_019748_1_245773_247245 or NC_019748_1_2458423_2459154. KEGG R04536; MetaNetX MNXR94953.
- NADP + HMA <=> H+ + NADPH + 3-oxotetradecanoyl-acp in the cytosol. (3R)-3-Hydroxytetradecanoyl-[acyl-carrier-protein]:NADP+ oxidoreductase (EC 2.3.1.86), encoded by NC_019748_1_245773_247245 or NC_019748_1_2458423_2459154. KEGG R04566; MetaNetX MNXR94944.
- H+ + Octanoyl-ACP + Malonyl-acyl-carrierprotein- => CO2 + 3-oxodecanoyl-acp + ACP in the cytosol. Octanoyl-[acyl-carrier protein]:malonyl-[acyl-carrier-protein] C-acyltransferase (decarboxylating) (EC 2.3.1.179, 2.3.1.41), encoded by NC_019748_1_1023802_1025031 or NC_019748_1_1466437_1467402 or NC_019748_1_245773_247245. KEGG R04960; MetaNetX MNXR109251.
- H+ + NADPH + 3-oxodecanoyl-acp => NADP + (R)-3-Hydroxydecanoyl-[acyl-carrier protein] in the cytosol. (3R)-3-Hydroxydecanoyl-[acyl-carrier-protein]:NADP+ oxidoreductase (EC 2.3.1.86), encoded by NC_019748_1_245773_247245 or NC_019748_1_2458423_2459154. KEGG R04534; MetaNetX MNXR94941.
- H+ + Myristoyl-ACP + Malonyl-acyl-carrierprotein- => CO2 + 3-oxohexadecanoyl-acp + ACP in the cytosol. Tetradecanoyl-[acyl-carrier protein]:malonyl-[acyl-carrier-protein] C-acyltransferase (decarboxylating) (EC 2.3.1.179, 2.3.1.41), encoded by NC_019748_1_1023802_1025031 or NC_019748_1_1466437_1467402 or NC_019748_1_245773_247245. KEGG R04968; MetaNetX MNXR109257.
- H+ + Dodecanoyl-ACP + Malonyl-acyl-carrierprotein- => CO2 + 3-oxotetradecanoyl-acp + ACP in the cytosol. dodecanoyl-[acyl-carrier-protein]:malonyl-[acyl-carrier-protein] C-acyltransferase (decarboxylating) (EC 2.3.1.179, 2.3.1.41), encoded by NC_019748_1_1023802_1025031 or NC_019748_1_1466437_1467402 or NC_019748_1_245773_247245. KEGG R04726; MetaNetX MNXR109082.
- H+ + Butyryl-ACP + Malonyl-acyl-carrierprotein- => CO2 + 3-Oxohexanoyl-[acp] + ACP in the cytosol. butyryl-[acyl-carrier protein]:malonyl-[acyl-carrier-protein] C-acyltransferase (decarboxylating) (EC 2.3.1.179, 2.3.1.41), encoded by NC_019748_1_1023802_1025031 or NC_019748_1_1466437_1467402 or NC_019748_1_245773_247245. KEGG R04952; MetaNetX MNXR109245.
- H+ + Malonyl-acyl-carrierprotein- + Acetyl-ACP => CO2 + Acetoacetyl-ACP + ACP in the cytosol. Acyl-[acyl-carrier-protein]:malonyl-[acyl-carrier-protein] C-acyltransferase (decarboxylating) (EC 2.3.1.179, 2.3.1.41), encoded by NC_019748_1_1023802_1025031 or NC_019748_1_1466437_1467402 or NC_019748_1_245773_247245. KEGG R04355; MetaNetX MNXR100912.
- H+ + Decanoyl-ACP + Malonyl-acyl-carrierprotein- => CO2 + 3-oxododecanoyl-acp + ACP in the cytosol. Decanoyl-[acyl-carrier protein]:malonyl-[acyl-carrier-protein] C-acyltransferase (decarboxylating) (EC 2.3.1.179, 2.3.1.41), encoded by NC_019748_1_1023802_1025031 or NC_019748_1_1466437_1467402 or NC_019748_1_245773_247245. KEGG R04963; MetaNetX MNXR109254.
- H+ + Hexanoyl-ACP + Malonyl-acyl-carrierprotein- => CO2 + 3-oxooctanoyl-acp + ACP in the cytosol. hexanoyl-[acyl-carrier protein]:malonyl-[acyl-carrier-protein] C-acyltransferase (decarboxylating) (EC 2.3.1.179, 2.3.1.41), encoded by NC_019748_1_1023802_1025031 or NC_019748_1_1466437_1467402 or NC_019748_1_245773_247245. KEGG R04957; MetaNetX MNXR109248.
- H2O + Dodecanoyl-ACP => H+ + ACP + ddca in the cytosol. Dodecanoyl-[acyl-carrier-protein] hydrolase (EC 3.1.2.21), encoded by NC_019748_1_3321211_3323508 or NC_019748_1_4736581_4734368 or NC_019765_1_283490_285493 or NC_019765_1_302594_305059. KEGG R04014; MetaNetX MNXR108591.
- H+ + NADPH + 3-oxo-cis-dodec-5-enoyl-[acyl-carrier protein] <=> NADP + (R)-3-hydroxy-cis-dodec-5-enoyl-[acyl-carrier protein] in the cytosol. 3-oxoacyl-[acyl-carrier-protein] reductase (n-C12:1) (EC 1.1.1.100), encoded by NC_019748_1_2458423_2459154.
- H+ + NADPH + 3-oxo-cis-myristol-7-eoyl-[acyl-carrier protein] <=> NADP + (R)-3-hydroxy-cis-myristol-7-eoyl-[acyl-carrier protein] in the cytosol. 3-oxoacyl-[acyl-carrier-protein] reductase (n-C14:1) (EC 1.1.1.100), encoded by NC_019748_1_2458423_2459154.
- H+ + NADPH + 3-oxo-cis-palm-9-eoyl-[acyl-carrier protein] <=> NADP + (R)-3-hydroxy-cis-palm-9-eoyl-[acyl-carrier protein] in the cytosol. 3-oxoacyl-[acyl-carrier-protein] reductase (n-C16:1) (EC 1.1.1.100), encoded by NC_019748_1_2458423_2459154.
- H+ + NADPH + 3-Oxooctadecanoyl-[acyl-carrier protein] <=> NADP + R-3-Hydroxyoctadecanoyl-acyl-carrierprotein- in the cytosol. 3-oxoacyl-[acyl-carrier-protein] reductase (n-C18:0) (EC 1.1.1.100), encoded by NC_019748_1_2458423_2459154.
- H+ + NADPH + 3-oxo-cis-vacc-11-enoyl-[acyl-carrier protein] <=> NADP + (R)-3-hydroxy-cis-vacc-11-enoyl-[acyl-carrier protein] in the cytosol. 3-oxoacyl-[acyl-carrier-protein] reductase (n-C18:1) (EC 1.1.1.100), encoded by NC_019748_1_2458423_2459154.
- H2O + Decanoyl-ACP => H+ + ACP + Decanoate in the cytosol. fatty-acyl-ACP hydrolase (EC 3.1.2.14), no gene assigned. KEGG R08158; MetaNetX MNXR111735.
- H2O + Myristoyl-ACP => H+ + ACP + Myristic acid in the cytosol. fatty-acyl-ACP hydrolase (EC 3.1.2.14), no gene assigned. KEGG R08159; MetaNetX MNXR111736.
- H2O + Octanoyl-ACP => H+ + ACP + octanoate in the cytosol. fatty-acyl-ACP hydrolase (EC 3.1.2.14), no gene assigned. KEGG R08157; MetaNetX MNXR111734.
- H2O + Octadecanoyl-ACP => H+ + ACP + ocdca in the cytosol. fatty-acyl-ACP hydrolase (EC 3.1.2.14), no gene assigned.
- H2O + Stearoyl-[acyl-carrier protein] => H+ + ACP + ocdca in the cytosol. RXN-9548 (EC 3.1.2.14), no gene assigned.

Genes: NC_019748_1_245773_247245, NC_019748_1_2458423_2459154, NC_019748_1_1023802_1025031, NC_019748_1_1466437_1467402, NC_019748_1_3321211_3323508, NC_019748_1_4736581_4734368, NC_019765_1_283490_285493, NC_019765_1_302594_305059